Lysine biosynthesis in Rickettsia rickettsii (strain Iowa)
Subsystem of Path2Models BMID000000141345, a genome-scale metabolic model of Rickettsia rickettsii (strain Iowa). It holds 11 reactions and 10 genes.
The model assigns no subsystems; reactions are grouped by the KEGG pathway of their KEGG reaction, so a group may be only a fragment of its pathway. Arrows are two-way because the pipeline did not curate directions.

1. ATP:L-aspartate 4-phosphotransferase, EC 2.7.2.4
   ATP + L-aspartate(1-) <=> 4-phosphonato-L-aspartic acid(2-) + ADP  (intracellular)
   Genes: RrIowa_1371

2. L-Aspartate-4-semialdehyde:NADP+ oxidoreductase (phosphorylating), EC 1.2.1.11
   H(+) + 4-phosphonato-L-aspartic acid(2-) + NADPH <=> L-aspartate 4-semialdehyde + NADP(+) + phosphate  (intracellular)
   Genes: RrIowa_0513

3. L-aspartate-4-semialdehyde hydro-lyase [adding pyruvate and cyclizing; (2S,4S)-4-hydroxy-2,3,4,5-tetrahydrodipicolinate-forming], EC 4.3.3.-, 4.3.3.7
   pyruvate + L-aspartate 4-semialdehyde <=> H(+) + H2O + (4S)-4-hydroxy-2,3,4,5-tetrahydro-(2S)-dipicolinate  (intracellular)
   Genes: RrIowa_0709

4. 2,3,4,5-Tetrahydrodipicolinate:NADP+ oxidoreductase, EC 1.3.1.26
   H(+) + NADPH + (S)-2,3-dihydrodipicolinate <=> (S)-2,3,4,5-tetrahydrodipicolinate(2-) + NADP(+)  (intracellular)
   Genes: RrIowa_0233

5. 2,3,4,5-Tetrahydrodipicolinate:NAD+ oxidoreductase, EC 1.3.1.26
   H(+) + NADH(2-) + (S)-2,3-dihydrodipicolinate <=> (S)-2,3,4,5-tetrahydrodipicolinate(2-) + NAD(+)  (intracellular)
   Genes: RrIowa_0233

6. Succinyl-CoA:2,3,4,5-tetrahydropyridine-2,6-dicarboxylate N-succinyltransferase, EC 2.3.1.117
   H2O + (S)-2,3,4,5-tetrahydrodipicolinate(2-) + succinyl-CoA(5-) <=> CoA + L-2-succinylamino-6-oxoheptanedioate(3-)  (intracellular)
   Genes: RrIowa_0298

7. UDP-N-acetylmuramoyl-L-alanyl-D-glutamyl-meso-2,6-diaminoheptanedioate:D-alanyl-D-alanine ligase(ADP-forming), EC 6.3.2.10, 6.3.2.15
   H(+) + UDP-N-acetylmuramoyl-L-alanyl-D-glutamyl-6-carboxy-L-lysyl-D-alanyl-D-alanine + ADP + phosphate <=> UDP-N-acetylmuramoyl-L-alanyl-D-gamma-glutamyl-meso-2,6-diaminoheptanedioate(4-) + ATP + D-alanyl-D-alanine  (intracellular)
   Genes: RrIowa_1082

8. UDP-N-acetylmuramoyl-L-alanyl-D-glutamate:(L)-meso-2,6-diaminoheptanedioate gamma-ligase (ADP-forming), EC 6.3.2.13
   H(+) + UDP-N-acetylmuramoyl-L-alanyl-D-gamma-glutamyl-meso-2,6-diaminoheptanedioate(4-) + ADP + phosphate <=> ATP + meso-2,6-diaminopimelic acid dizwitterion + UDP-N-acetylmuramoyl-L-alanyl-D-glutamate(4-)  (intracellular)
   Genes: RrIowa_1084

9. LL-2,6-Diaminoheptanedioate 2-epimerase, EC 5.1.1.7
   (2S,6S)-2,6-diaminopimelic acid dizwitterion <=> meso-2,6-diaminopimelic acid dizwitterion  (intracellular)
   Genes: RrIowa_0691

10. N-Succinyl-LL-2,6-diaminoheptanedioate amidohydrolase, EC 3.5.1.18
   succinate(2-) + (2S,6S)-2,6-diaminopimelic acid dizwitterion <=> N-(3-carboxylatopropionyl)-LL-2,6-diaminopimelate(2-) + H2O  (intracellular)
   Genes: RrIowa_1579

11. 2-Hydroxybutane-1,2,4-tricarboxylate hydro-lyase, EC 4.2.1.114, 4.2.1.36, 4.2.1.79
   H2O + but-1-ene-1,2,4-tricarboxylate <=> (2R)-homocitrate  (intracellular)
   Genes: RrIowa_1443